Pathway: Metabolic pathways - Streptococcus gallolyticus subsp. gallolyticus ATCC BAA-2069 (part 4 of 4)
KEGG pathway sgg01100
Organism: Streptococcus gallolyticus subsp. gallolyticus ATCC BAA-2069 (Prokaryotes > Bacteria > Bacilli > Streptococcus)
Genes are placed on KEGG's reference pathway by orthology. The organism may not use every step.
Only part of this genome's gene assignments is listed here.

[Further reactions]
* UDP-N-acetylmuramoyl-L-alanyl-D-glutamyl-6-carboxy-L-lysyl-D-alanyl-D-alanine <=> Undecaprenyl-diphospho-N-acetylmuramoyl-L-alanyl-D-glutamyl-meso-2,6-diaminopimeloyl-D-alanyl-D-alanine. UDP-N-acetylmuramoyl-L-alanyl-D-glutamyl-6-carboxy-L-lysyl-D-alanyl-D-alanine + di-trans,poly-cis-Undecaprenyl phosphate <=> UMP + Undecaprenyl-diphospho-N-acetylmuramoyl-L-alanyl-D-glutamyl-meso-2,6-diaminopimeloyl-D-alanyl-D-alanine (R05630, EC 2.7.8.13). Catalysed by phospho-N-acetylmuramoyl-pentapeptide-transferase: mraY (SGGBAA2069_c04050).
* Undecaprenyl-diphospho-N-acetylmuramoyl-L-alanyl-D-glutamyl-meso-2,6-diaminopimeloyl-D-alanyl-D-alanine <=> Undecaprenyl-diphospho-N-acetylmuramoyl-(N-acetylglucosamine)-L-alanyl-D-glutamyl-meso-2,6-diaminopimeloyl-D-alanyl-D-alanine. Undecaprenyl-diphospho-N-acetylmuramoyl-L-alanyl-D-glutamyl-meso-2,6-diaminopimeloyl-D-alanyl-D-alanine + UDP-N-acetyl-alpha-D-glucosamine <=> Undecaprenyl-diphospho-N-acetylmuramoyl-(N-acetylglucosamine)-L-alanyl-D-glutamyl-meso-2,6-diaminopimeloyl-D-alanyl-D-alanine + UDP (R05032, EC 2.4.1.227). Catalysed by UDP-N-acetylglucosamine--N-acetylmuramyl-(pentapeptide) pyrophosphoryl-undecaprenol N-acetylglucosamine transferase: murG (SGGBAA2069_c05410).
* Sucrose <=> D-Glucose + D-Fructose. Sucrose + H2O <=> D-Fructose + D-Glucose (R00801, EC 3.2.1.26). Catalysed by beta-fructofuranosidase: scrB (SGGBAA2069_c18470).
* Sucrose <=> D-Glucose 1-phosphate. Sucrose + Orthophosphate <=> D-Fructose + D-Glucose 1-phosphate (R00803, EC 2.4.1.7). Catalysed by sucrose phosphorylase: gtfA (SGGBAA2069_c02130).
* Sucrose <=> D-Fructose. Sucrose + Dextran <=> D-Fructose + Dextran (R02120, EC 2.4.1.5). Catalysed by dextransucrase: gtfB (SGGBAA2069_c10400), gtfB1 (SGGBAA2069_c10420).
* alpha,alpha'-Trehalose 6-phosphate <=> D-Glucose. H2O + alpha,alpha'-Trehalose 6-phosphate <=> D-Glucose + D-Glucose 6-phosphate (R00837, EC 3.2.1.93). Catalysed by trehalose-6-phosphate hydrolase: treA (SGGBAA2069_c21710).
* Cellulose <=> Cellodextrin. Cellulose + H2O <=> Cellulose + Cellodextrin (R11307, EC 3.2.1.4). Catalysed by endoglucanase: CELB (SGGBAA2069_c03180).
* Cellodextrin <=> Cellobiose (R11308, EC 3.2.1.4). Catalysed by endoglucanase: CELB.
* O-Succinyl-L-homoserine <=> 2-Oxobutanoate. O-Succinyl-L-homoserine + H2O <=> 2-Oxobutanoate + Succinate + Ammonia (R00999, EC 2.5.1.48). Catalysed by cystathionine gamma-synthase: metB.
* O-Succinyl-L-homoserine <=> L-Homocysteine. O-Succinyl-L-homoserine + Hydrogen sulfide <=> L-Homocysteine + Succinate (R01288, EC 2.5.1.48). Catalysed by cystathionine gamma-synthase: metB.
* Nicotinate D-ribonucleotide <=> Nicotinate. Nicotinate D-ribonucleotide + Diphosphate + ADP + Orthophosphate <=> Nicotinate + 5-Phospho-alpha-D-ribose 1-diphosphate + ATP + H2O + H+ (R01724, EC 6.3.4.21). Catalysed by nicotinate phosphoribosyltransferase: pncB (SGGBAA2069_c04120).
* Nicotinate D-ribonucleoside <=> Nicotinate. Nicotinate D-ribonucleoside + Orthophosphate <=> Nicotinate + alpha-D-Ribose 1-phosphate + H+ (R02295, EC 2.4.2.1). Catalysed by purine-nucleoside phosphorylase: punA; purine-nucleoside phosphorylase: deoD1.
* NAD+ <=> NADP+. ATP + NAD+ <=> ADP + NADP+ (R00104, EC 2.7.1.23). Catalysed by NAD+ kinase: ppnK (SGGBAA2069_c09920).
* dGDP <=> dGMP. ATP + dGMP <=> ADP + dGDP (R02090, EC 2.7.4.8). Catalysed by guanylate kinase: gmk.
* L-Alanine <=> D-Alanine (R00401, EC 5.1.1.1). Catalysed by alanine racemase: alr (SGGBAA2069_c18400).
* Oxalate <=> Oxalyl-CoA. ATP + Oxalate + CoA <=> AMP + Diphosphate + Oxalyl-CoA (R01558, EC 6.2.1.8). Catalysed by oxalate---CoA ligase: CaiC (SGGBAA2069_c18730).
* Indole <=> L-Tryptophan. L-Serine + Indole <=> L-Tryptophan + H2O (R00674, EC 4.2.1.20). Catalysed by tryptophan synthase alpha chain: trpA; tryptophan synthase beta chain: trpB.
* O-Phospho-L-serine <=> L-Cysteine. O-Phospho-L-serine + Hydrogen sulfide <=> L-Cysteine + Orthophosphate (R07274, EC 2.5.1.47). Catalysed by cysteine synthase: cysM.
* Thiamine <=> 5-(2-Hydroxyethyl)-4-methylthiazole + 4-Amino-5-hydroxymethyl-2-methylpyrimidine. Thiamine + H2O <=> 4-Amino-5-hydroxymethyl-2-methylpyrimidine + 5-(2-Hydroxyethyl)-4-methylthiazole + H+ (R02133, EC 3.5.99.2). Catalysed by thiaminase (transcriptional activator TenA): tenA (SGGBAA2069_c11710).
* 4-Amino-5-aminomethyl-2-methylpyrimidine <=> 4-Amino-5-hydroxymethyl-2-methylpyrimidine. 4-Amino-5-aminomethyl-2-methylpyrimidine + H2O <=> 4-Amino-5-hydroxymethyl-2-methylpyrimidine + Ammonia (R09993, EC 3.5.99.2). Catalysed by thiaminase (transcriptional activator TenA): tenA.
* 7,8-Diaminononanoate <=> 8-Amino-7-(carboxyamino)nonanoate. 7,8-Diaminononanoate + CO2 <=> 8-Amino-7-(carboxyamino)nonanoate (R12933, EC 6.3.3.3). Catalysed by dethiobiotin synthetase: bioD.
* Biotin <=> Biotinyl-5'-AMP. ATP + Biotin <=> Diphosphate + Biotinyl-5'-AMP (R01074, EC 6.3.4.15). Catalysed by BirA family transcriptional regulator, biotin operon repressor / biotin---[acetyl-CoA-carboxylase] ligase: birA (SGGBAA2069_c07400).
* Biotinyl-5'-AMP <=> Holo-[carboxylase]. Biotinyl-5'-AMP + Apo-[carboxylase] <=> AMP + Holo-[carboxylase] (R05145, EC 6.3.4.15). Catalysed by BirA family transcriptional regulator, biotin operon repressor / biotin---[acetyl-CoA-carboxylase] ligase: birA.
* Starch <=> Dextrin. Starch <=> Dextrin + Maltose (R02112, EC 3.2.1.1, 3.2.1.133). Catalysed by alpha-amylase: amyA1 (SGGBAA2069_c10200), amyE (SGGBAA2069_c16600); cyclomaltodextrinase / maltogenic alpha-amylase / neopullulanase: amyB (SGGBAA2069_c07260).
* Starch <=> Cyclomaltodextrin (R11260, EC 2.4.1.19). Catalysed by cyclomaltodextrin glucanotransferase: amyA (SGGBAA2069_c07300).
* Cyclomaltodextrin <=> Maltodextrin. Cyclomaltodextrin + H2O <=> Maltodextrin (R03122, EC 3.2.1.54). Catalysed by cyclomaltodextrinase / maltogenic alpha-amylase / neopullulanase: amyB.
* Maltodextrin <=> Maltose. Maltodextrin + H2O <=> Maltose (R11262, EC 3.2.1.1, 3.2.1.133). Catalysed by alpha-amylase: amyA1, amyE; cyclomaltodextrinase / maltogenic alpha-amylase / neopullulanase: amyB.
* Maltose <=> D-Glucose. Amylose + n D-Glucose <=> n Maltose (R05196, EC 2.4.1.25). Catalysed by 4-alpha-glucanotransferase: malM.
* Tetrahydrobiopterin <=> 7,8-Dihydrobiopterin. Tetrahydrobiopterin + NADP+ <=> 7,8-Dihydrobiopterin + NADPH + H+ (R11765, EC 1.5.1.3). Catalysed by dihydrofolate reductase: folA.
* Propanoate <=> Propanoyl phosphate. ATP + Propanoate <=> ADP + Propanoyl phosphate (R01353, EC 2.7.2.1). Catalysed by acetate kinase: ackA.
* D-Tagatose 6-phosphate <=> D-Tagatose 1,6-bisphosphate. D-Tagatose 6-phosphate + ATP <=> D-Tagatose 1,6-bisphosphate + ADP (R03236, EC 2.7.1.11, 2.7.1.144). Catalysed by 6-phosphofructokinase 1: pfkA; tagatose 6-phosphate kinase: lacC (SGGBAA2069_c01970).
* D-Tagatose 6-phosphate <=> D-Tagatose 1,6-bisphosphate. CTP + D-Tagatose 6-phosphate <=> CDP + D-Tagatose 1,6-bisphosphate (R03237, EC 2.7.1.11). Catalysed by 6-phosphofructokinase 1: pfkA.
* D-Tagatose 6-phosphate <=> D-Tagatose 1,6-bisphosphate. UTP + D-Tagatose 6-phosphate <=> UDP + D-Tagatose 1,6-bisphosphate (R03238, EC 2.7.1.11). Catalysed by 6-phosphofructokinase 1: pfkA.
* D-Tagatose 6-phosphate <=> D-Tagatose 1,6-bisphosphate. ITP + D-Tagatose 6-phosphate <=> IDP + D-Tagatose 1,6-bisphosphate (R03239, EC 2.7.1.11). Catalysed by 6-phosphofructokinase 1: pfkA.
* myo-Inositol 4-phosphate <=> myo-Inositol. myo-Inositol 4-phosphate + H2O <=> myo-Inositol + Orthophosphate (R01186, EC 3.1.3.25). Catalysed by myo-inositol-1(or 4)-monophosphatase: SGGBAA2069_c11450.
* 3,4-Dihydroxymandelaldehyde <=> 3,4-Dihydroxyphenylethyleneglycol. 3,4-Dihydroxyphenylethyleneglycol + NAD+ <=> 3,4-Dihydroxymandelaldehyde + NADH + H+ (R04880, EC 1.1.1.1). Catalysed by acetaldehyde dehydrogenase / alcohol dehydrogenase: adhE.
* Galactitol <=> Galactitol 1-phosphate. Galactitol + Protein N(pi)-phospho-L-histidine <=> Galactitol 1-phosphate + Protein histidine (R05570, EC 2.7.1.200). Catalysed by galactitol PTS system EIIA component: mtlA1 (SGGBAA2069_c19310); galactitol PTS system EIIB component: sgcB (SGGBAA2069_c19320); galactitol PTS system EIIC component: gatC1 (SGGBAA2069_c19330).
* Lactose <=> Lactose 6'-phosphate. Protein N(pi)-phospho-L-histidine + Lactose <=> Protein histidine + Lactose 6'-phosphate (R04393, EC 2.7.1.207). Catalysed by lactose PTS system EIIA component: lacF (SGGBAA2069_c02050), lacF1 (SGGBAA2069_c10240).
* Lactose 6'-phosphate <=> D-Galactose 6-phosphate. Lactose 6'-phosphate + H2O <=> beta-D-Glucose + D-Galactose 6-phosphate (R03256, EC 3.2.1.85). Catalysed by 6-phospho-beta-galactosidase: lacG1 (SGGBAA2069_c10260).
* D-Galactose 6-phosphate <=> D-Tagatose 6-phosphate (R03240, EC 5.3.1.26). Catalysed by galactose-6-phosphate isomerase: lacB (SGGBAA2069_c01960).
* Raffinose <=> Sucrose. Raffinose + H2O <=> D-Galactose + Sucrose (R01103, EC 3.2.1.22). Catalysed by alpha-galactosidase: galA (SGGBAA2069_c05330).
* Raffinose <=> Melibiose. Raffinose + H2O <=> Melibiose + D-Fructose (R02410, EC 3.2.1.26). Catalysed by beta-fructofuranosidase: scrB.
* Melibiose <=> D-Glucose. Melibiose + H2O <=> D-Galactose + D-Glucose (R01101, EC 3.2.1.22). Catalysed by alpha-galactosidase: galA.
* Stachyose <=> D-Gal alpha 1->6D-Gal alpha 1->6D-Glucose. Stachyose + H2O <=> D-Gal alpha 1->6D-Gal alpha 1->6D-Glucose + D-Fructose (R03635, EC 3.2.1.26). Catalysed by beta-fructofuranosidase: scrB.
* D-Gal alpha 1->6D-Gal alpha 1->6D-Glucose <=> D-Galactose. D-Gal alpha 1->6D-Gal alpha 1->6D-Glucose + H2O <=> D-Galactose + Melibiose (R05549, EC 3.2.1.22). Catalysed by alpha-galactosidase: galA.
* Raffinose <=> Stachyose. Stachyose + H2O <=> Raffinose + D-Galactose (R03634, EC 3.2.1.22). Catalysed by alpha-galactosidase: galA.
* sn-Glycerol 3-phosphate <=> Glycerone phosphate. sn-Glycerol 3-phosphate + NAD+ <=> Glycerone phosphate + NADH + H+ (R00842, EC 1.1.1.94). Catalysed by glycerol-3-phosphate dehydrogenase (NAD(P)+): gpsA (SGGBAA2069_c20880).
* sn-Glycerol 3-phosphate <=> Glycerone phosphate. sn-Glycerol 3-phosphate + NADP+ <=> Glycerone phosphate + NADPH + H+ (R00844, EC 1.1.1.94). Catalysed by glycerol-3-phosphate dehydrogenase (NAD(P)+): gpsA.
* 1,2-Diacyl-sn-glycerol <=> 1,2-Diacyl-3-alpha-D-glucosyl-sn-glycerol. UDP-glucose + 1,2-Diacyl-sn-glycerol <=> UDP + 1,2-Diacyl-3-alpha-D-glucosyl-sn-glycerol (R10850, EC 2.4.1.337). Catalysed by 1,2-diacylglycerol 3-alpha-glucosyltransferase: SGGBAA2069_c16080.
* 1,2-Diacyl-3-alpha-D-glucosyl-sn-glycerol <=> alpha-Kojibiosyldiacylglycerol. UDP-glucose + 1,2-Diacyl-3-alpha-D-glucosyl-sn-glycerol <=> UDP + alpha-Kojibiosyldiacylglycerol (R05164, EC 2.4.1.208). Catalysed by 1,2-diacylglycerol-3-alpha-glucose alpha-1,2-glucosyltransferase: SGGBAA2069_c16090.
* N-Acetyl-D-glucosamine 6-phosphate <=> D-Glucosamine 6-phosphate. N-Acetyl-D-glucosamine 6-phosphate + H2O <=> D-Glucosamine 6-phosphate + Acetate (R02059, EC 3.5.1.25). Catalysed by N-acetylglucosamine-6-phosphate deacetylase: nagA (SGGBAA2069_c03810).
* Lactosylceramide <=> Globotriaosylceramide. H2O + Globotriaosylceramide <=> D-Galactose + Lactosylceramide (R05961, EC 3.2.1.22). Catalysed by alpha-galactosidase: galA.
* CDP-diacylglycerol <=> Phosphatidylglycerophosphate. CDP-diacylglycerol + sn-Glycerol 3-phosphate <=> CMP + Phosphatidylglycerophosphate (R01801, EC 2.7.8.5). Catalysed by CDP-diacylglycerol---glycerol-3-phosphate 3-phosphatidyltransferase: pgsA (SGGBAA2069_c22940).
* D-Glucose 6-phosphate <=> D-Glucose. ATP + D-Glucose <=> ADP + D-Glucose 6-phosphate (R00299, EC 2.7.1.2). Catalysed by glucokinase: glcK.
* D-Glucose 6-phosphate <=> D-Fructose 6-phosphate (R00771, EC 5.3.1.9). Catalysed by glucose-6-phosphate isomerase: pgi.
* Cys-Gly <=> Glycine + L-Cysteine. Cys-Gly + H2O <=> L-Cysteine + Glycine (R00899, EC 3.4.11.2). Catalysed by aminopeptidase N: pepN (SGGBAA2069_c11310).
* R-S-Cysteinylglycine <=> S-Substituted L-cysteine. R-S-Cysteinylglycine + H2O <=> S-Substituted L-cysteine + Glycine (R04951, EC 3.4.11.2). Catalysed by aminopeptidase N: pepN.
* Glutathione disulfide <=> Glutathione. Hydrogen peroxide + 2 Glutathione <=> Glutathione disulfide + 2 H2O (R00274, EC 1.11.1.9). Catalysed by glutathione peroxidase: bsaA (SGGBAA2069_c15410).
* 4-Hydroxy-2-oxoglutarate <=> Glyoxylate. 4-Hydroxy-2-oxoglutarate <=> Pyruvate + Glyoxylate (R00470, EC 4.1.3.42). Catalysed by 2-dehydro-3-deoxyphosphogluconate aldolase / (4S)-4-hydroxy-2-oxoglutarate aldolase: kdgA.
* L-Asparagine <=> L-Aspartate. ATP + L-Aspartate + Ammonia <=> AMP + Diphosphate + L-Asparagine (R00483, EC 6.3.1.1). Catalysed by aspartate--ammonia ligase: asnA (SGGBAA2069_c04640).
* L-Asparagine <=> L-Aspartate. L-Asparagine + H2O <=> L-Aspartate + Ammonia (R00485, EC 3.5.1.1). Catalysed by L-asparaginase: ansB (SGGBAA2069_c18340).
* Ethanol <=> Acetaldehyde. Ethanol + NAD+ <=> Acetaldehyde + NADH + H+ (R00754, EC 1.1.1.1). Catalysed by acetaldehyde dehydrogenase / alcohol dehydrogenase: adhE.
* ADP-ribose <=> D-Ribose 5-phosphate. ADP-ribose + H2O <=> AMP + D-Ribose 5-phosphate (R01054, EC 3.6.1.13, 3.6.1.-). Catalysed by ADP-ribose diphosphatase: nudF (SGGBAA2069_c16790).
* Butanal <=> Butanoyl-CoA. Butanal + CoA + NAD+ <=> Butanoyl-CoA + NADH + H+ (R01172, EC 1.2.1.10). Catalysed by acetaldehyde dehydrogenase / alcohol dehydrogenase: adhE.
* O-Acetyl-L-homoserine <=> L-Homocysteine. O-Acetyl-L-homoserine + Hydrogen sulfide <=> L-Homocysteine + Acetate (R01287, EC 2.5.1.49). Catalysed by O-acetylhomoserine (thiol)-lyase: cysD.
* L-Asparagine <=> 2-Oxosuccinamate. L-Asparagine + 2-Oxo acid <=> 2-Oxosuccinamate + L-Amino acid (R01346, EC 2.6.1.14). Catalysed by asparagine---oxo-acid transaminase: aspC (SGGBAA2069_c15120).
* 2-Oxosuccinamate <=> Oxaloacetate. 2-Oxosuccinamate + H2O <=> Oxaloacetate + Ammonia (R00348, EC 3.5.1.3). Catalysed by omega-amidase: cnhA.
* O-Acetyl-L-homoserine <=> L-Homoserine. Acetyl-CoA + L-Homoserine <=> CoA + O-Acetyl-L-homoserine (R01776, EC 2.3.1.31). Catalysed by homoserine O-succinyltransferase/O-acetyltransferase: metA.
* O-Acetyl-L-homoserine <=> L-Homocysteine. O-Acetyl-L-homoserine + Thiosulfate + Thioredoxin + H+ <=> L-Homocysteine + Sulfite + Thioredoxin disulfide + Acetate (R02026). Catalysed by cystathionine gamma-synthase: metB; O-acetylhomoserine (thiol)-lyase: cysD.
* D-Mannitol 1-phosphate <=> D-Fructose 6-phosphate. D-Mannitol 1-phosphate + NAD+ <=> D-Fructose 6-phosphate + NADH + H+ (R00758, EC 1.1.1.17). Catalysed by mannitol-1-phosphate 5-dehydrogenase: mtlD (SGGBAA2069_c09710).
* Nicotinamide-beta-riboside <=> Nicotinamide. Nicotinamide-beta-riboside + Orthophosphate <=> Nicotinamide + alpha-D-Ribose 1-phosphate (R02294, EC 2.4.2.1). Catalysed by purine-nucleoside phosphorylase: punA; purine-nucleoside phosphorylase: deoD1.
* Nicotinamide D-ribonucleotide <=> NAD+. ATP + Nicotinamide D-ribonucleotide <=> Diphosphate + NAD+ (R00137, EC 2.7.7.18). Catalysed by nicotinate-nucleotide adenylyltransferase: nadD.
* Deoxyuridine <=> Uracil. Deoxyuridine + Orthophosphate <=> Uracil + 2-Deoxy-D-ribose 1-phosphate (R02484, EC 2.4.2.1). Catalysed by purine-nucleoside phosphorylase: punA; purine-nucleoside phosphorylase: deoD1.
* Mannitol <=> D-Mannitol 1-phosphate. Protein N(pi)-phospho-L-histidine + Mannitol <=> Protein histidine + D-Mannitol 1-phosphate (R02704, EC 2.7.1.197). Catalysed by mannitol PTS system EIIA component: mtlF (SGGBAA2069_c09700); mannitol PTS system EIICBA or EIICB component: mtlA (SGGBAA2069_c09680).
* beta-D-Fructose 6-phosphate <=> alpha-D-Glucose 6-phosphate. alpha-D-Glucose 6-phosphate <=> beta-D-Fructose 6-phosphate (R02740, EC 5.3.1.9). Catalysed by glucose-6-phosphate isomerase: pgi.
* 2-Deoxy-D-ribose 1-phosphate <=> 2-Deoxy-D-ribose 5-phosphate (R02749, EC 5.4.2.7). Catalysed by phosphopentomutase: deoB.
* 2-Deoxy-D-ribose 5-phosphate <=> D-Glyceraldehyde 3-phosphate. 2-Deoxy-D-ribose 5-phosphate <=> D-Glyceraldehyde 3-phosphate + Acetaldehyde (R01066, EC 4.1.2.4). Catalysed by deoxyribose-phosphate aldolase: deoC (SGGBAA2069_c11250).
* 3-Oxoacyl-[acyl-carrier protein] <=> (3R)-3-Hydroxyacyl-[acyl-carrier protein]. (3R)-3-Hydroxyacyl-[acyl-carrier protein] + NADP+ <=> 3-Oxoacyl-[acyl-carrier protein] + NADPH + H+ (R02767, EC 1.1.1.100). Catalysed by 3-oxoacyl-[acyl-carrier protein] reductase: fabG, fabG2.
* (3R)-3-Hydroxyacyl-[acyl-carrier protein] <=> trans-2,3-Dehydroacyl-[acyl-carrier protein]. (3R)-3-Hydroxyacyl-[acyl-carrier protein] <=> trans-2,3-Dehydroacyl-[acyl-carrier protein] + H2O (R10208, EC 4.2.1.59). Catalysed by 3-hydroxyacyl-[acyl-carrier-protein] dehydratase: fabZ.
* UDP-N-acetylmuramoyl-L-alanine <=> UDP-N-acetylmuramoyl-L-alanyl-D-glutamate. ATP + UDP-N-acetylmuramoyl-L-alanine + D-Glutamate <=> ADP + Orthophosphate + UDP-N-acetylmuramoyl-L-alanyl-D-glutamate (R02783, EC 6.3.2.9). Catalysed by UDP-N-acetylmuramoylalanine--D-glutamate ligase: murD (SGGBAA2069_c05400).
* UDP-N-acetylmuramoyl-L-alanyl-D-glutamate <=> UDP-N-acetylmuramoyl-L-alanyl-gamma-D-glutamyl-L-lysine. ATP + UDP-N-acetylmuramoyl-L-alanyl-D-glutamate + L-Lysine <=> ADP + Orthophosphate + UDP-N-acetylmuramoyl-L-alanyl-gamma-D-glutamyl-L-lysine (R02786, EC 6.3.2.7). Catalysed by UDP-N-acetylmuramoyl-L-alanyl-D-glutamate-L-lysine ligase: murE (SGGBAA2069_c17290).
* UDP-N-acetylmuramoyl-L-alanyl-gamma-D-glutamyl-L-lysine <=> UDPMurNAc(oyl-L-Ala-D-gamma-Glu-L-Lys-D-Ala-D-Ala). ATP + UDP-N-acetylmuramoyl-L-alanyl-gamma-D-glutamyl-L-lysine + D-Alanyl-D-alanine <=> ADP + Orthophosphate + UDPMurNAc(oyl-L-Ala-D-gamma-Glu-L-Lys-D-Ala-D-Ala) (R04573, EC 6.3.2.10). Catalysed by UDP-N-acetylmuramoyl-tripeptide--D-alanyl-D-alanine ligase: murF.
* UDPMurNAc(oyl-L-Ala-D-gamma-Glu-L-Lys-D-Ala-D-Ala) <=> MurAc(oyl-L-Ala-D-gamma-Glu-L-Lys-D-Ala-D-Ala)-diphospho-undecaprenol. UDPMurNAc(oyl-L-Ala-D-gamma-Glu-L-Lys-D-Ala-D-Ala) + di-trans,poly-cis-Undecaprenyl phosphate <=> UMP + MurAc(oyl-L-Ala-D-gamma-Glu-L-Lys-D-Ala-D-Ala)-diphospho-undecaprenol (R05629, EC 2.7.8.13). Catalysed by phospho-N-acetylmuramoyl-pentapeptide-transferase: mraY.
* MurAc(oyl-L-Ala-D-gamma-Glu-L-Lys-D-Ala-D-Ala)-diphospho-undecaprenol <=> Undecaprenyl-diphospho-N-acetylmuramoyl-(N-acetylglucosamine)-L-alanyl-gamma-D-glutamyl-L-lysyl-D-alanyl-D-alanine. MurAc(oyl-L-Ala-D-gamma-Glu-L-Lys-D-Ala-D-Ala)-diphospho-undecaprenol + UDP-N-acetyl-alpha-D-glucosamine <=> Undecaprenyl-diphospho-N-acetylmuramoyl-(N-acetylglucosamine)-L-alanyl-gamma-D-glutamyl-L-lysyl-D-alanyl-D-alanine + UDP (R05662, EC 2.4.1.227). Catalysed by UDP-N-acetylglucosamine--N-acetylmuramyl-(pentapeptide) pyrophosphoryl-undecaprenol N-acetylglucosamine transferase: murG.
* Undecaprenyl-diphospho-N-acetylmuramoyl-(N-acetylglucosamine)-L-alanyl-gamma-D-glutamyl-L-lysyl-D-alanyl-D-alanine <=> Undecaprenyl-diphospho-N-acetylmuramoyl-(N-acetylglucosamine)-L-alanyl-D-isoglutaminyl-L-lysyl-D-alanyl-D-alanine. ATP + Undecaprenyl-diphospho-N-acetylmuramoyl-(N-acetylglucosamine)-L-alanyl-gamma-D-glutamyl-L-lysyl-D-alanyl-D-alanine + Ammonia <=> ADP + Orthophosphate + Undecaprenyl-diphospho-N-acetylmuramoyl-(N-acetylglucosamine)-L-alanyl-D-isoglutaminyl-L-lysyl-D-alanyl-D-alanine (R05030, EC 6.3.5.13). Catalysed by lipid II isoglutaminyl synthase (glutamine-hydrolysing): cobQ (SGGBAA2069_c14800); lipid II isoglutaminyl synthase (glutamine-hydrolysing): SGGBAA2069_c14790.
* Undecaprenyl-diphospho-N-acetylmuramoyl-(N-acetylglucosamine)-L-alanyl-gamma-D-glutamyl-L-lysyl-D-alanyl-D-alanine <=> Undecaprenyl-diphospho-N-acetylmuramoyl-(N-acetylglucosamine)-L-alanyl-gamma-D-glutamyl-L-lysyl-(L-alanyl)-D-alanyl-D-alanine. L-Alanyl-tRNA + Undecaprenyl-diphospho-N-acetylmuramoyl-(N-acetylglucosamine)-L-alanyl-gamma-D-glutamyl-L-lysyl-D-alanyl-D-alanine <=> tRNA(Ala) + Undecaprenyl-diphospho-N-acetylmuramoyl-(N-acetylglucosamine)-L-alanyl-gamma-D-glutamyl-L-lysyl-(L-alanyl)-D-alanyl-D-alanine (R08779, EC 2.3.2.10). Catalysed by serine/alanine adding enzyme: murM (SGGBAA2069_c15300).
* Pantetheine <=> Pantetheine 4'-phosphate. ATP + Pantetheine <=> ADP + Pantetheine 4'-phosphate (R02971, EC 2.7.1.33). Catalysed by type I pantothenate kinase: coaA.
* 3-Mercaptolactate <=> Mercaptopyruvate. 3-Mercaptolactate + NAD+ <=> Mercaptopyruvate + NADH + H+ (R03104, EC 1.1.1.27). Catalysed by L-lactate dehydrogenase: ldh, ldh1.
* UDP-N-acetylmuramoyl-L-alanine <=> UDP-N-acetylmuramate. ATP + UDP-N-acetylmuramate + L-Alanine <=> ADP + Orthophosphate + UDP-N-acetylmuramoyl-L-alanine (R03193, EC 6.3.2.8). Catalysed by UDP-N-acetylmuramate--alanine ligase: murC (SGGBAA2069_c17760).
* O-Acetyl-L-homoserine <=> L-Cystathionine. O-Acetyl-L-homoserine + L-Cysteine <=> L-Cystathionine + Acetate (R03217, EC 2.5.1.48). Catalysed by cystathionine gamma-synthase: metB.
* 2-Carboxy-2,5-dihydro-5-oxofuran-2-acetate <=> 2-Oxo-2,3-dihydrofuran-5-acetate. 2-Carboxy-2,5-dihydro-5-oxofuran-2-acetate <=> 2-Oxo-2,3-dihydrofuran-5-acetate + CO2 (R03470, EC 4.1.1.44). Catalysed by 4-carboxymuconolactone decarboxylase: pcaC (SGGBAA2069_c08850), SGGBAA2069_c08910.
* Carbamate <=> Carbamoyl phosphate. ATP + Carbamate <=> ADP + Carbamoyl phosphate (R01395, EC 6.3.5.5). Catalysed by carbamoyl-phosphate synthase large subunit: carB; carbamoyl-phosphate synthase small subunit: carA.
* D-Allose 6-phosphate <=> D-Allulose 6-phosphate (R09030, EC 5.3.1.6). Catalysed by ribose 5-phosphate isomerase B: rpiB.
* D-Allulose 6-phosphate <=> D-Fructose 6-phosphate (R09031, EC 5.1.3.-). Catalysed by D-allulose-6-phosphate 3-epimerase: alsE (SGGBAA2069_c03900).
* L-Selenocysteine <=> L-Alanine + Hydrogen selenide. L-Selenocysteine + Reduced acceptor <=> Hydrogen selenide + L-Alanine + Acceptor (R03599, EC 4.4.1.16). Catalysed by cysteine desulfurase / selenocysteine lyase: sufS (SGGBAA2069_c03080).
* Glutaminyl-tRNA <=> L-Glutamyl-tRNA(Gln). Glutaminyl-tRNA + L-Glutamate + Orthophosphate + ADP <=> L-Glutamyl-tRNA(Gln) + L-Glutamine + ATP + H2O (R03905, EC 6.3.5.7). Catalysed by aspartyl-tRNA(Asn)/glutamyl-tRNA(Gln) amidotransferase subunit A: gatA (SGGBAA2069_c18260); aspartyl-tRNA(Asn)/glutamyl-tRNA(Gln) amidotransferase subunit B: gatB (SGGBAA2069_c18250); aspartyl-tRNA(Asn)/glutamyl-tRNA(Gln) amidotransferase subunit C: gatC (SGGBAA2069_c18270).
* L-Glutamyl-tRNA(Gln) <=> L-Glutamate. ATP + L-Glutamate + tRNA(Gln) <=> AMP + Diphosphate + L-Glutamyl-tRNA(Gln) (R03651, EC 6.1.1.24). Catalysed by nondiscriminating glutamyl-tRNA synthetase: gltX.
* alpha-D-Galactosyl-(1->4)-beta-D-galactosyl-(1->4)-beta-D-glucosyl-(1<->1)-ceramide <=> Lactosylceramide. alpha-D-Galactosyl-(1->4)-beta-D-galactosyl-(1->4)-beta-D-glucosyl-(1<->1)-ceramide + H2O <=> D-Galactose + Lactosylceramide (R03618, EC 3.2.1.22). Catalysed by alpha-galactosidase: galA.
* L-Selenocysteine <=> L-Selenocystathionine. O-Phosphorylhomoserine + L-Selenocysteine <=> L-Selenocystathionine + Orthophosphate (R04944, EC 2.5.1.48). Catalysed by cystathionine gamma-synthase: metB.
* L-Selenocystathionine <=> Selenohomocysteine. L-Selenocystathionine + H2O <=> Selenohomocysteine + Ammonia + Pyruvate (R04941, EC 4.4.1.13). Catalysed by cysteine-S-conjugate beta-lyase: metC.
* Selenohomocysteine <=> L-Selenomethionine. Selenohomocysteine + 5-Methyltetrahydropteroyltri-L-glutamate <=> L-Selenomethionine + Tetrahydropteroyltri-L-glutamate (R09365, EC 2.1.1.13, 2.1.1.14). Catalysed by 5-methyltetrahydropteroyltriglutamate--homocysteine methyltransferase: metE; methionine synthase / methylenetetrahydrofolate reductase (NADH): yitJ.
* L-Selenomethionine <=> Selenomethionyl-tRNA(Met). ATP + L-Selenomethionine + tRNA(Met) <=> AMP + Diphosphate + Selenomethionyl-tRNA(Met) (R04773, EC 6.1.1.10). Catalysed by methionyl-tRNA synthetase: metG (SGGBAA2069_c16890).
* L-Selenocysteine <=> L-Selenocystathionine. O-Succinyl-L-homoserine + L-Selenocysteine <=> L-Selenocystathionine + Succinate (R04946, EC 2.5.1.48). Catalysed by cystathionine gamma-synthase: metB.
* trans-3-Chloroallyl aldehyde <=> trans-3-Chloro-2-propene-1-ol. trans-3-Chloro-2-propene-1-ol + NAD+ <=> trans-3-Chloroallyl aldehyde + NADH + H+ (R05233, EC 1.1.1.1). Catalysed by acetaldehyde dehydrogenase / alcohol dehydrogenase: adhE.
* cis-3-Chloroallyl aldehyde <=> cis-3-Chloro-2-propene-1-ol. cis-3-Chloro-2-propene-1-ol + NAD+ <=> cis-3-Chloroallyl aldehyde + NADH + H+ (R05234, EC 1.1.1.1). Catalysed by acetaldehyde dehydrogenase / alcohol dehydrogenase: adhE.
* L-Allothreonine <=> Glycine. L-Allothreonine <=> Glycine + Acetaldehyde (R06171, EC 4.1.2.48). Catalysed by threonine aldolase: ltaE.
* (R)-Lipoate <=> Lipoyl-AMP. ATP + (R)-Lipoate <=> Diphosphate + Lipoyl-AMP (R07770, EC 6.3.1.20). Catalysed by lipoate---protein ligase: lplB.
* N-Acetyl-D-galactosamine <=> N-Acetyl-D-galactosamine 6-phosphate. N-Acetyl-D-galactosamine + Protein N(pi)-phospho-L-histidine <=> N-Acetyl-D-galactosamine 6-phosphate + Protein histidine (R08366, EC 2.7.1.-). Catalysed by N-acetylgalactosamine PTS system EIIA component: levA (SGGBAA2069_c01340).
* D-Galactosamine <=> D-Galactosamine 6-phosphate. D-Galactosamine + Protein N(pi)-phospho-L-histidine <=> D-Galactosamine 6-phosphate + Protein histidine (R08367, EC 2.7.1.-). Catalysed by N-acetylgalactosamine PTS system EIIA component: levA.
* scyllo-Inositol <=> 2,4,6/3,5-Pentahydroxycyclohexanone. scyllo-Inositol + NADP+ <=> 2,4,6/3,5-Pentahydroxycyclohexanone + NADPH + H+ (R09954, EC 1.1.1.-). Catalysed by scyllo-inositol 2-dehydrogenase (NADP+): mviM (SGGBAA2069_c10590), SGGBAA2069_c16810.
* Maltose 6'-phosphate <=> Maltose. Maltose 6'-phosphate + H2O <=> Maltose + Orthophosphate (R10486, EC 3.1.3.90). Catalysed by maltose 6'-phosphate phosphatase: rgfB (SGGBAA2069_c01670).
* (S)-2-Aminobutanoate <=> 2-Oxobutanoate. (S)-2-Aminobutanoate + 2-Oxoglutarate <=> 2-Oxobutanoate + L-Glutamate (R10991, EC 2.6.1.42). Catalysed by branched-chain amino acid aminotransferase: ilvE.
* (R)-Lipoate <=> Enzyme N6-(lipoyl)lysine. ATP + (R)-Lipoate + [Lipoyl-carrier protein]-L-lysine <=> Protein N6-(lipoyl)lysine + AMP + Diphosphate (R11143, EC 6.3.1.20). Catalysed by lipoate---protein ligase: lplB.
* Acyl-[acyl-carrier protein] <=> Acyl phosphate. Acyl-[acyl-carrier protein] + Orthophosphate <=> Acyl phosphate + Acyl-carrier protein (R12240, EC 2.3.1.274). Catalysed by phosphate acyltransferase: plsX (SGGBAA2069_c00220).
* (R)-Lipoate <=> Lipoylprotein. ATP + (R)-Lipoate + Glycine cleavage system H <=> Lipoylprotein + AMP + Diphosphate (R12433, EC 6.3.1.20). Catalysed by lipoate---protein ligase: lplB.
* Dihydrolipoate <=> Dihydrolipoyl-AMP. ATP + Dihydrolipoate <=> Dihydrolipoyl-AMP + Diphosphate (R12434). Catalysed by lipoate---protein ligase: lplB.
* Acyl-[acyl-carrier protein] + Malonyl-[acyl-carrier protein] <=> 3-Oxoacyl-[acyl-carrier protein] + CO2 + Acyl-carrier protein (R02768, EC 2.3.1.179). Catalysed by 3-oxoacyl-[acyl-carrier-protein] synthase II: fabF.

[Other genes on the map]
* penA (SGGBAA2069_c05940): penicillin-binding protein 2B [K00687]
* SGGBAA2069_c20260: hypothetical protein [K02107]
* atpB (SGGBAA2069_c07600): F0F1 ATP synthase subunit A [K02108]
* atpF (SGGBAA2069_c07610): F0F1 ATP synthase subunit B [K02109]
* atpE (SGGBAA2069_c07590): F0F1 ATP synthase subunit C [K02110]
* atpA (SGGBAA2069_c07630): F-type H+-transporting ATPase subunit alpha [K02111; EC 7.1.2.2, 7.2.2.1]
* atpD (SGGBAA2069_c07650): F0F1 ATP synthase subunit beta [K02112; EC 7.1.2.2, 7.2.2.1]
* atpH (SGGBAA2069_c07620): F0F1 ATP synthase subunit delta [K02113]
* atpC (SGGBAA2069_c07660): F0F1 ATP synthase subunit epsilon [K02114]
* atpG (SGGBAA2069_c07640): F0F1 ATP synthase subunit gamma [K02115]
* ntpA (SGGBAA2069_c20200): V-type H+-transporting ATPase subunit A [K02117; EC 7.1.2.2, 7.2.2.1]
* ntpB (SGGBAA2069_c20190): V-type H+-transporting ATPase subunit B [K02118]
* ntpC (SGGBAA2069_c20220): V-type H+-transporting ATPase subunit C [K02119]
* ntpD (SGGBAA2069_c20180): V-type H+-transporting ATPase subunit D [K02120]
* ntpE (SGGBAA2069_c20230): V-type H+-transporting ATPase subunit E [K02121]
* ntpG (SGGBAA2069_c20210): V-type H+-transporting ATPase subunit F [K02122]
* ntpI (SGGBAA2069_c20250): V-type H+-transporting ATPase subunit I [K02123]
* ntpK (SGGBAA2069_c20240): V-type H+-transporting ATPase subunit K [K02124]
* nagB (SGGBAA2069_c06180): glucosamine-6-phosphate deaminase [K02564; EC 3.5.99.6]
* pbp (SGGBAA2069_c01020): multimodular transpeptidase-transglycosylase PBP 1B [K03693]
* SGGBAA2069_c04150: penicillin-binding protein 1A [K05366; EC 2.4.99.28, 3.4.16.4]
* dacA (SGGBAA2069_c03110): serine-type D-Ala-D-Ala carboxypeptidase (penicillin-binding protein 5/6) [K07258; EC 3.4.16.4]
* SGGBAA2069_c02710: unnamed protein product [K07260; EC 3.4.17.14]
* lss (SGGBAA2069_c05680): N-acetylmuramidase/lysin, putative [K07260; EC 3.4.17.14]
* avtA (SGGBAA2069_c06310): L-glutamine---4-(methylsulfanyl)-2-oxobutanoate aminotransferase [K08969; EC 2.6.1.117]
* pbp2 (SGGBAA2069_c01480): penicillin-binding protein 2A [K12555; EC 2.4.99.28, 3.4.16.4]
* pbpX (SGGBAA2069_c04040): penicillin-binding protein 2X [K12556]

[Modules complete in this genome]
* Valine/isoleucine biosynthesis, pyruvate => valine / 2-oxobutanoate => isoleucine (M00019)
* Serine biosynthesis, glycerate-3P => serine (M00020)
* Cysteine biosynthesis, serine => cysteine (M00021)
* Tryptophan biosynthesis, chorismate => tryptophan (M00023)
* Riboflavin biosynthesis, plants and bacteria, GTP => riboflavin/FMN/FAD (M00125)
* Histidine biosynthesis, PRPP => histidine (M00026)
* Ornithine biosynthesis, glutamate => ornithine (M00028)
* De novo purine biosynthesis, PRPP + glutamine => IMP (M00048)
* Adenine ribonucleotide biosynthesis, IMP => ADP,ATP (M00049)
* Citrate cycle, first carbon oxidation, oxaloacetate => 2-oxoglutarate (M00010)
* Glycolysis, core module involving three-carbon compounds (M00002)
* Glycolysis (Embden-Meyerhof pathway), glucose => pyruvate (M00001)
* NAD biosynthesis, aspartate => quinolinate => NAD (M00115)
* Pantothenate biosynthesis, valine/L-aspartate => pantothenate (M00119)
* Pentose phosphate pathway, non-oxidative phase, fructose-6P => ribose-5P (M00007)
* Proline biosynthesis, glutamate => proline (M00015)
* Coenzyme A biosynthesis, pantothenate => CoA (M00120)
* UDP-Glc biosynthesis, Glc => UDP-Glc (M00549)
* Ascorbate degradation, ascorbate => D-xylulose-5P (M00550)
* Galactose degradation, Leloir pathway, galactose => alpha-D-glucose-1P (M00632)
* UDP-Gal biosynthesis, Gal => UDP-Gal (M00554)
* Isoleucine biosynthesis, threonine => 2-oxobutanoate => isoleucine (M00570)
* F-type ATPase, prokaryotes and chloroplasts (M00157)
* V/A-type ATPase, prokaryotes (M00159)
* Phosphate acetyltransferase-acetate kinase pathway, acetyl-CoA => acetate (M00579)
* Leucine biosynthesis, 2-oxoisovalerate => 2-oxoisocaproate (M00432)
* Fatty acid biosynthesis, initiation (M00082)
* Fatty acid biosynthesis, elongation (M00083)
* Pyruvate oxidation, pyruvate => acetyl-CoA (M00307)
* Arginine biosynthesis, ornithine => arginine (M00844)
* Glycogen degradation, glycogen => glucose-6P (M00855)
* dTDP-L-Rha biosynthesis, Glc-1P => dTDP-L-Rha (M00793)
* Glycogen biosynthesis, glucose-1P => glycogen/starch (M00854)
* Pyrimidine deoxyribonucleotide biosynthesis, UDP => dTTP (M00938)
* UDP-GlcNAc biosynthesis, prokaryotes, Fru-6P => UDP-GlcNAc (M00909)
* Pyridoxal phosphate biosynthesis, R5P + glyceraldehyde-3P + glutamine => pyridoxal-P (M00916)
* Thiamine salvage pathway, HMP/HET => TMP (M00899)
* UDP-MurNAc biosynthesis, Fru-6P => UDP-MurNAc (M00995)
* PreQ1 biosynthesis, GTP => 7-Aminomethyl-7-deazaguanine (M00988)
